One subsystem of model_1 (rafaefarrukh/BSc_Thesis), a genome-scale metabolic model of an organism or community that the file does not name: 37 reactions and 54 genes.
The model file names no subsystems; reactions are grouped by the subsystem or pathway that their identifiers have in BiGG, VMH, KEGG or MetaCyc, so a group may be only a fragment of its pathway.

- 4-Aminobutanoate [extracellular space] + H+ [extracellular space] → 4-Aminobutanoate [cytosol] + H+ [cytosol]. 4 aminobutyrate reversible transport in via proton symport, encoded by BHNFPM_02244. Rhea 28915, 28916; MetaNetX MNXR94994.
- Acetaldehyde [extracellular space] ⇌ Acetaldehyde [cytosol]. Acetaldehyde reversible transport, spontaneous (no gene). MetaNetX MNXR95212.
- N-Acetyl-D-mannosamine [extracellular space] + Phosphoenolpyruvate [cytosol] → N-Acetyl-D-mannosamine 6-phosphate [cytosol] + Pyruvate [cytosol]. N-acetyl-D-mannosamine transport via PTS, encoded by BHNFPM_01824 or (BHNFPM_01825 and BHNFPM_04304). MetaNetX MNXR95275.
- L-Alanine [extracellular space] + H+ [extracellular space] → L-Alanine [cytosol] + H+ [cytosol]. L alanine reversible transport via proton symport, encoded by BHNFPM_00491 or BHNFPM_01371 or BHNFPM_02357. Rhea 29443, 29444; MetaNetX MNXR95704.
- L-Alanine [extracellular space] + Sodium [extracellular space] → L-Alanine [cytosol] + Sodium [cytosol]. Alanine-Sodium symporter, encoded by BHNFPM_01371 or BHNFPM_02357 or BHNFPM_03490. Rhea 29283, 29284; MetaNetX MNXR95692.
- L-Arginine [extracellular space] + H+ [extracellular space] → L-Arginine [cytosol] + H+ [cytosol]. L arganine reversible transport via proton symport, encoded by BHNFPM_00730 or BHNFPM_02244. MetaNetX MNXR95953.
- L-Asparagine [extracellular space] + Sodium [extracellular space] → L-Asparagine [cytosol] + Sodium [cytosol]. L-asparagine transport in via sodium symport, encoded by BHNFPM_03490. MetaNetX MNXR96057.
- Biotin [extracellular space] + H+ [extracellular space] → Biotin [cytosol] + H+ [cytosol]. Biotin uptake, encoded by BHNFPM_03328. MetaNetX MNXR96334.
- Benzoate [extracellular space] ⇌ Benzoate [cytosol]. Benzoate transport (diffusion), spontaneous (no gene). Rhea 32811, 32812; MetaNetX MNXR96370.
- CO2 [extracellular space] ⇌ CO2 [cytosol]. CO2 transporter via diffusion, spontaneous (no gene). MetaNetX MNXR96810.
- Deoxycytidine [extracellular space] + H+ [extracellular space] → Deoxycytidine [cytosol] + H+ [cytosol]. Deoxycytidine transport in via proton symport, encoded by BHNFPM_01784. Rhea 29975, 29976; MetaNetX MNXR97209.
- ATP [cytosol] + Deoxyribose [extracellular space] + H2O [cytosol] → ADP [cytosol] + Deoxyribose [cytosol] + H+ [cytosol] + Phosphate [cytosol]. Deoxyribose transport via ABC system, encoded by BHNFPM_00510 and BHNFPM_00511 and BHNFPM_00512 and BHNFPM_00513. MetaNetX MNXR97782.
- Fe2+ [extracellular space] → Fe2+ [cytosol]. Iron  II  transport, encoded by BHNFPM_02013 or BHNFPM_03393 or BHNFPM_03774. Rhea 28486, 28487; MetaNetX MNXR99505.
- D-Fructose [extracellular space] + Phosphoenolpyruvate [cytosol] → D-Fructose 6-phosphate [cytosol] + Pyruvate [cytosol]. Fructose transport via PEP:Pyr PTS (f6p generating), encoded by BHNFPM_00380. MetaNetX MNXR99662.
- D-Glyceraldehyde [extracellular space] ⇌ D-Glyceraldehyde [cytosol]. Glyceraldehyde facilitated diffusion, encoded by BHNFPM_02322. MetaNetX MNXR100311.
- Glycerol [cytosol] ⇌ Glycerol [extracellular space]. Glycerol transport via channel, encoded by BHNFPM_02322 or BHNFPM_02323. Rhea 29675, 29676; MetaNetX MNXR100343.
- Glycine [extracellular space] + H+ [extracellular space] → Glycine [cytosol] + H+ [cytosol]. Glycine reversible transport via proton symport, encoded by BHNFPM_00872 or BHNFPM_01371 or BHNFPM_04405. Rhea 28899, 28900; MetaNetX MNXR100368.
- Glycine [extracellular space] + Sodium [extracellular space] → Glycine [cytosol] + Sodium [cytosol]. Glycine transport via sodium symport, encoded by BHNFPM_03490. MetaNetX MNXR100351.
- Guanine [extracellular space] + H+ [extracellular space] → Guanine [cytosol] + H+ [cytosol]. Guanine reversible transport via proton symport, encoded by BHNFPM_00412 or BHNFPM_01551 or BHNFPM_02561. MetaNetX MNXR100466.
- H2O [extracellular space] ⇌ H2O [cytosol]. H2O transport via diffusion, spontaneous (no gene). Rhea 29667, 29668; MetaNetX MNXR98641.
- H+ [extracellular space] + Hypoxanthine [extracellular space] → H+ [cytosol] + Hypoxanthine [cytosol]. Hypoxanthine reversible transport via proton symport, encoded by BHNFPM_00412 or BHNFPM_01551 or BHNFPM_02561. MetaNetX MNXR100748.
- H+ [extracellular space] + Potassium [extracellular space] → H+ [cytosol] + Potassium [cytosol]. Potassium reversible transport  via proton symport, encoded by BHNFPM_00881 or BHNFPM_01796 or (BHNFPM_01862 and BHNFPM_01796) or (BHNFPM_03753 and BHNFPM_03754). Rhea 28490, 28491; MetaNetX MNXR100951.
- ATP [cytosol] + H2O [cytosol] + Maltotetraose [extracellular space] → ADP [cytosol] + H+ [cytosol] + Maltotetraose [cytosol] + Phosphate [cytosol]. Maltotetraose transport via ABC system (EC 3.6.3), encoded by BHNFPM_04338. MetaNetX MNXR101360.
- H+ [extracellular space] + Maltose [extracellular space] → H+ [cytosol] + Maltose [cytosol]. Maltose transport in via proton symport, encoded by BHNFPM_03952. MetaNetX MNXR101365.
- H+ [extracellular space] + D-Mannose [extracellular space] → H+ [cytosol] + D-Mannose [cytosol]. D mannose transport in via proton symport, encoded by BHNFPM_03952. MetaNetX MNXR101403.
- Nicotinate [extracellular space] ⇌ Nicotinate [cytosol]. Nicotinic acid transport, encoded by BHNFPM_03282. MetaNetX MNXR101808.
- H+ [extracellular space] + Sodium [cytosol] → H+ [cytosol] + Sodium [extracellular space]. Sodium proton antiporter  HNA is 11, encoded by BHNFPM_01746 or BHNFPM_01787 or BHNFPM_03060 or BHNFPM_03448 or BHNFPM_03449 or BHNFPM_03450 or BHNFPM_03451 or BHNFPM_03452 or BHNFPM_03453 or BHNFPM_03454 or BHNFPM_03613. Rhea 29419, 29420; MetaNetX MNXR101803.
- Ammonium [extracellular space] ⇌ Ammonium [cytosol]. Ammonia reversible transport, encoded by BHNFPM_01689. Rhea 28747, 28748; MetaNetX MNXR101950.
- NMN [extracellular space] → NMN [cytosol]. NMN permease, encoded by BHNFPM_03993. Rhea 28482, 28483; MetaNetX MNXR101972.
- Phenylacetaldehyde [cytosol] ⇌ Phenylacetaldehyde [extracellular space]. Phenylacetaldehyde transport  extracellular, no gene assigned. MetaNetX MNXR102312.
- Protoheme [extracellular space] ⇌ Protoheme [cytosol]. Heme transport, encoded by BHNFPM_00876. MetaNetX MNXR102625.
- H+ [extracellular space] + Phosphate [extracellular space] → H+ [cytosol] + Phosphate [cytosol]. Phosphate reversible transport via symport, encoded by BHNFPM_01343. Rhea 29939, 29940; MetaNetX MNXR102872.
- H+ [extracellular space] + L-Proline [extracellular space] → H+ [cytosol] + L-Proline [cytosol]. L proline reversible transport via proton symport, encoded by BHNFPM_01038 or BHNFPM_01596 or BHNFPM_02244 or BHNFPM_03888. Rhea 28963, 28964; MetaNetX MNXR103211.
- Sodium [extracellular space] + L-Proline [extracellular space] → Sodium [cytosol] + L-Proline [cytosol]. Na+/Proline-L symporter, encoded by BHNFPM_01596. Rhea 28967, 28968; MetaNetX MNXR103197.
- H+ [extracellular space] + Spermidine [cytosol] → H+ [cytosol] + Spermidine [extracellular space]. Spermidine transport in via proton antiport, encoded by BHNFPM_02245 or BHNFPM_03769. Rhea 28735, 28736; MetaNetX MNXR104497.
- H+ [extracellular space] + Sucrose [extracellular space] → H+ [cytosol] + Sucrose [cytosol]. Sucrose transport in via proton symport, encoded by BHNFPM_03952. MetaNetX MNXR104640.
- H+ [extracellular space] + Uridine [extracellular space] → H+ [cytosol] + Uridine [cytosol]. Uridine transport in via proton symport, encoded by BHNFPM_01784. Rhea 29951, 29952; MetaNetX MNXR105166.

Genes: BHNFPM_02244, BHNFPM_01824, BHNFPM_01825, BHNFPM_04304, BHNFPM_00491, BHNFPM_01371, BHNFPM_02357, BHNFPM_03490, BHNFPM_00730, BHNFPM_03328, BHNFPM_01784, BHNFPM_00510, BHNFPM_00511, BHNFPM_00512, BHNFPM_00513, BHNFPM_02013, BHNFPM_03393, BHNFPM_03774, BHNFPM_00380, BHNFPM_02322, BHNFPM_02323, BHNFPM_00872, BHNFPM_04405, BHNFPM_00412, BHNFPM_01551, BHNFPM_02561, BHNFPM_00881, BHNFPM_01796, BHNFPM_01862, BHNFPM_03753, BHNFPM_03754, BHNFPM_04338, BHNFPM_03952, BHNFPM_03282, BHNFPM_01746, BHNFPM_01787, BHNFPM_03060, BHNFPM_03448, BHNFPM_03449, BHNFPM_03450, BHNFPM_03451, BHNFPM_03452, BHNFPM_03453, BHNFPM_03454, BHNFPM_03613, BHNFPM_01689, BHNFPM_03993, BHNFPM_00876, BHNFPM_01343, BHNFPM_01038, BHNFPM_01596, BHNFPM_03888, BHNFPM_02245, BHNFPM_03769

Subsystem: Transport, extracellular